Carbon fixation in photosynthetic organisms in Gardnerella vaginalis
Subsystem of 2702.424 (emmamglass/bacterialvaginosis_interactions), a genome-scale metabolic model of Gardnerella vaginalis. It holds 3 reactions and 4 genes.
The model file names no subsystems; reactions are grouped by the subsystem or pathway that their identifiers have in BiGG, VMH, KEGG or MetaCyc, so a group may be only a fragment of its pathway.
Gene identifiers with a prefix, such as apv:Apar_0129, appear to be sequence matches in KEGG and can belong to other species.

- D-fructose-6-phosphate + Glyceraldehyde3-phosphate <-> D-Xylulose5-phosphate + D-Erythrose4-phosphate in the cytosol. Transketolase, Putative (EC 2.2.1.1), encoded by apv:Apar_0129 or gva:HMPREF0424_0902.
- Glycerone-phosphate + D-Erythrose4-phosphate <-> Sedoheptulose 1,7-bisphosphate in the cytosol. Sedoheptulose 1,7-Bisphosphate D-Glyceraldehyde-3-Phosphate-Lyase (EC 4.1.2.-, 4.1.2.13), encoded by gva:HMPREF0424_0114.
- 6-O-phosphonato-beta-D-fructofuranose + Phosphate -> Acetylphosphate + H2O + D-Erythrose4-phosphate in the cytosol. D-fructose-6-phosphate D-erythrose-4-phosphate-lyase (adding phosphate, acetyl-phosphate-forming) (EC 4.1.2.22), encoded by gva:HMPREF0424_0625.